Cardiolipin Biosynthesis CL(10:0/15:0/15:0/i-16:0) (SMP0177820)

Organism: Homo sapiens
Category: Metabolic

Reactions among these elements
1. Dihydroxyacetone phosphate + NADH => Glycerol 3-phosphate + NAD; catalyst: Glycerol-3-phosphate dehydrogenase [NAD(+)], cytoplasmic (GPD1)
2. Decanoyl-CoA + Glycerol 3-phosphate => Coenzyme A + LysoPA(10:0/0:0); catalyst: Glycerol-3-phosphate acyltransferase (GPAM), glycerol-3-phosphate acyltransferase
3. LysoPA(10:0/0:0) + Pentadecanoyl-CoA => Coenzyme A + PA(10:0/15:0); catalyst: 1-Acyl-sn-glycerol-3-phosphate acyltransferase epsilon

Proteins
Glycerol-3-phosphate dehydrogenase [NAD(+)], cytoplasmic (GPD1, P21695); 1-Acyl-sn-glycerol-3-phosphate acyltransferase epsilon (AGPAT5, Q9NUQ2); Phosphatidate cytidylyltransferase 2 (CDS2, O95674); CDP-diacylglycerol--glycerol-3-phosphate 3-phosphatidyltransferase, mitochondrial (PGS1, Q32NB8); Phosphatidylglycerophosphatase and protein-tyrosine phosphatase 1 (PTPMT1, Q8WUK0); Cardiolipin synthase (CRLS1, Q9UJA2); Glycerol-3-phosphate acyltransferase

Genes in the diagram
GPAM

Metabolites
CDP-DG(10:0/15:0); Coenzyme A; Cytidine monophosphate; Cytidine triphosphate; Decanoyl-CoA; Dihydroxyacetone phosphate; Glycerol 3-phosphate; Hydrogen Ion; LysoPA(10:0/0:0); NAD; NADH; PA(10:0/15:0); Pentadecanoyl-CoA; PG(16:0/16:0); PGP(10:0/15:0); Phosphate; Pyrophosphate; Water

Description
Cardiolipin (CL) is an important component of the inner mitochondrial membrane where it constitutes about 20% of the total lipid composition. It is essential for the optimal function of numerous enzymes that are involved in mitochondrial energy metabolism (Wikipedia). Cardiolipin biosynthesis occurs mainly in the mitochondria, but there also exists an alternative synthesis route for CDP-diacylglycerol that takes place in the endoplasmic reticulum. This second route may supplement this pathway. All membrane-localized enzymes are coloured dark green in the image. First, dihydroxyacetone phosphate (or glycerone phosphate) from glycolysis is used by the cytosolic enzyme glycerol-3-phosphate dehydrogenase [NAD(+)] to synthesize sn-glycerol 3-phosphate. Second, the mitochondrial outer membrane enzyme glycerol-3-phosphate acyltransferase esterifies an acyl-group to the sn-1 position of sn-glycerol 3-phosphate to form 1-acyl-sn-glycerol 3-phosphate (lysophosphatidic acid or LPA). Third, the enzyme 1-acyl-sn-glycerol-3-phosphate acyltransferase converts LPA into phosphatidic acid (PA or 1,2-diacyl-sn-glycerol 3-phosphate) by esterifying an acyl-group to the sn-2 position of the glycerol backbone. PA is then transferred to the inner mitochondrial membrane to continue cardiolipin synthesis. Fourth, magnesium-dependent phosphatidate cytidylyltransferase catalyzes the conversion of PA into CDP-diacylglycerol. Fifth, CDP-diacylglycerol--glycerol-3-phosphate 3-phosphatidyltransferase synthesizes phosphatidylglycerophosphate (PGP). Sixth, phosphatidylglycerophosphatase and protein-tyrosine phosphatase dephosphorylates PGP to form phosphatidylglycerol (PG). Last, cardiolipin synthase catalyzes the synthesis of cardiolipin by transferring a phosphatidyl group from a second CDP-diacylglycerol to PG. It requires a divalent metal cation cofactor.

References
PMID 16678169, PMID 21173190, PMID 22409430, PMID 18238778, PMID 16460752, PMID 24549054, PMID 7772607, PMID 14702039, PMID 17974005